One subsystem of 525245.3 (emmamglass/ProbioticsAndWomensHealth), a genome-scale metabolic model of Gleimia coleocanis DSM 15436: 4 reactions and 3 genes.
The model file names no subsystems; reactions are grouped by the subsystem or pathway that their identifiers have in BiGG, VMH, KEGG or MetaCyc, so a group may be only a fragment of its pathway.
Gene identifiers with a prefix, such as nzo:SAMEA4504057_1149, appear to be sequence matches in KEGG and can belong to other species.

1. S-Adenosyl-L-Methionine:Malonyl-Coa O-Methyltransferase, EC 2.1.1.197
   Malonyl-CoA + S-Adenosyl-L-methionine <-> Malonyl-CoA methyl ester + S-Adenosyl-homocysteine  (cytosol)
   Genes: nzo:SAMEA4504057_1149

2. Biotin:CoA ligase (AMP-forming), EC 6.2.1.11, 6.3.4.10, 6.3.4.11
   BIOT + ATP -> Biotinyl-5-AMP + PPi  (cytosol)
   Genes: halj:G9465_13615

3. Biotinyl-5'-AMP:apo-[carboxylase] ligase (AMP-forming), EC 6.3.4.10, 6.3.4.11, 6.3.4.15
   Apo-[carboxylase] + Biotinyl-5-AMP <-> Holo-[carboxylase] + AMP + 2 H+  (cytosol)
   Genes: halj:G9465_13615

4. 7,8-Diaminononanoate:carbon-dioxide cyclo-ligase, EC 6.3.3.3
   7-8-Diaminononanoate + ATP + CO2 -> Dethiobiotin + ADP + Phosphate + 3 H+  (cytosol)
   Genes: sgl:SG1466

Genes: nzo:SAMEA4504057_1149, halj:G9465_13615, sgl:SG1466

Subsystem: Biotin metabolism